Growth in Saccharomyces cerevisiae S288C
Subsystem of The Consensus Genome-Scale Metabolic Model of Yeast (hongzhonglu/digital_cell_course), a genome-scale metabolic model of Saccharomyces cerevisiae S288C. It holds 9 reactions.

- lipid backbone + lipid chain -> lipid in the cytoplasm. lipid pseudoreaction - merge, no gene assigned. PMID 18687109. pseudo-reaction part of the SLIMEr formalism (PR #112); units in mg/gDWh
- 55.3 ATP + 55.3 H2O + lipid + protein + carbohydrate + RNA + DNA + cofactor + ion -> 55.3 ADP + biomass + 55.3 H+ + 55.3 phosphate in the cytoplasm. biomass pseudoreaction, no gene assigned.
- ATP + H2O -> ADP + H+ + phosphate in the cytoplasm. non-growth associated maintenance reaction, no gene assigned.
- 0.527012 Ala-tRNA(Ala) + 0.184592 Arg-tRNA(Arg) + 0.11682 Asn-tRNA(Asn) + 0.341731 Asp-tRNA(Asp) + 0.00758126 Cys-tRNA(Cys) + 0.12107 Gln-tRNA(Gln) + 0.34667 Glu-tRNA(Glu) + 0.333575 Gly-tRNA(Gly) + 0.0761572 His-tRNA(His) + 0.22135 Ile-tRNA(Ile) + 0.340467 Leu-tRNA(Leu) + 0.328751 Lys-tRNA(Lys) + 0.0582379 Met-tRNA(Met) + 0.153808 Phe-tRNA(Phe) + 0.189187 Pro-tRNA(Pro) + 0.212964 Ser-tRNA(Ser) + 0.219857 Thr-tRNA(Thr) + 0.0326224 Trp-tRNA(Trp) + 0.117165 Tyr-tRNA(Tyr) + 0.30394 Val-tRNA(Val) -> 0.527012 tRNA(Ala) + 0.184592 tRNA(Arg) + 0.11682 tRNA(Asn) + 0.341731 tRNA(Asp) + 0.00758126 tRNA(Cys) + 0.12107 tRNA(Gln) + 0.34667 tRNA(Glu) + 0.333575 tRNA(Gly) + 0.0761572 tRNA(His) + 0.22135 tRNA(Ile) + 0.340467 tRNA(Leu) + 0.328751 tRNA(Lys) + 0.0582379 tRNA(Met) + 0.153808 tRNA(Phe) + 0.189187 tRNA(Pro) + 0.212964 tRNA(Ser) + 0.219857 tRNA(Thr) + 0.0326224 tRNA(Trp) + 0.117165 tRNA(Tyr) + 0.30394 tRNA(Val) + protein in the cytoplasm. protein pseudoreaction, no gene assigned.
- 0.748515 (1->3)-beta-D-glucan [cell envelope] + 0.250092 (1->6)-beta-D-glucan [cell envelope] + 0.361415 glycogen [cytoplasm] + 0.71094 mannan [cytoplasm] + 0.138276 trehalose [cytoplasm] -> carbohydrate [cytoplasm]. carbohydrate pseudoreaction, no gene assigned.
- 0.0445348 AMP + 0.0432762 CMP + 0.0445348 GMP + 0.0579921 UMP -> RNA in the cytoplasm. RNA pseudoreaction, no gene assigned.
- 0.0036 dAMP + 0.0024 dCMP + 0.0024 dGMP + 0.0036 dTMP -> DNA in the cytoplasm. DNA pseudoreaction, no gene assigned.
- 0.00019 CoA + 1e-05 FAD + 0.00265 NAD + 0.00015 NADH + 0.00057 NADP(+) + 0.0027 NADPH + 0.00099 riboflavin + 1.2e-06 TDP + 6.34e-05 THF + 1e-06 heme a -> cofactor in the cytoplasm. cofactor pseudoreaction, no gene assigned. added for BiomassUpdate (PR #174)
- 3.04e-05 iron(2+) + 0.00363 potassium + 0.00397 sodium + 0.02 sulphate + 0.00129 chloride + 0.00273 Mn(2+) + 0.000748 Zn(2+) + 0.000217 Ca(2+) + 0.00124254 Mg(2+) + 0.000659 Cu2(+) -> ion in the cytoplasm. ion pseudoreaction, no gene assigned. added for BiomassUpdate (PR #174)